# Nicotinate and nicotinamide metabolism - Azoarcus sp. CIB
KEGG pathway azi00760
Organism: Azoarcus sp. CIB (Prokaryotes > Bacteria > Betaproteobacteria > Azoarcus)
The steps and any description are KEGG's general ones. This genome's genes are matched to them by orthology.
Class: Metabolism > Metabolism of cofactors and vitamins

NAD biosynthesis, aspartate => quinolinate => NAD (module M00115, complete in this genome):
(1) L-Aspartate => Iminoaspartate. L-Aspartate + Oxygen <=> Iminoaspartate + Hydrogen peroxide (R00481, EC 1.4.3.16). Catalysed by L-aspartate oxidase: AzCIB_2797.
(2) Iminoaspartate => Quinolinate. Quinolinate + 2 H2O + Orthophosphate <=> Iminoaspartate + Glycerone phosphate (R04292, EC 2.5.1.72). Catalysed by quinolinate synthase: AzCIB_0581.
(3) Quinolinate => Nicotinate D-ribonucleotide. Nicotinate D-ribonucleotide + Diphosphate + CO2 <=> Quinolinate + 5-Phospho-alpha-D-ribose 1-diphosphate (R03348, EC 2.4.2.19). Catalysed by nicotinate-nucleotide pyrophosphorylase (carboxylating): AzCIB_2899.
(4) Nicotinate D-ribonucleotide <=> Deamino-NAD+. ATP + Nicotinate D-ribonucleotide <=> Diphosphate + Deamino-NAD+ (R03005, EC 2.7.7.18). Catalysed by nicotinate-nucleotide adenylyltransferase: AzCIB_0484.
(5) Deamino-NAD+ => NAD+. ATP + Deamino-NAD+ + L-Glutamine + H2O <=> AMP + Diphosphate + NAD+ + L-Glutamate (R00257, EC 6.3.5.1). Catalysed by NAD+ synthase (glutamine-hydrolysing): AzCIB_3083.

Further reactions:
Succinate semialdehyde => Succinate. Succinate semialdehyde + NAD+ + H2O <=> Succinate + NADH + H+ (R00713, EC 1.2.1.16). Catalysed by succinate-semialdehyde dehydrogenase / glutarate-semialdehyde dehydrogenase: AzCIB_2663.
Succinate semialdehyde => Succinate. Succinate semialdehyde + NADP+ + H2O <=> Succinate + NADPH + H+ (R00714, EC 1.2.1.16, 1.2.1.79). Catalysed by succinate-semialdehyde dehydrogenase / glutarate-semialdehyde dehydrogenase: AzCIB_2663.
Nicotinate D-ribonucleotide <=> Nicotinate. Nicotinate D-ribonucleotide + Diphosphate + ADP + Orthophosphate <=> Nicotinate + 5-Phospho-alpha-D-ribose 1-diphosphate + ATP + H2O + H+ (R01724, EC 6.3.4.21). Catalysed by nicotinate phosphoribosyltransferase: AzCIB_2752.
Nicotinate D-ribonucleotide => Nicotinate D-ribonucleoside. Nicotinate D-ribonucleotide + H2O <=> Nicotinate D-ribonucleoside + Orthophosphate (R03346, EC 3.1.3.5). Catalysed by 5'/3'-nucleotidase: AzCIB_3587.
Deamino-NAD+ => Nicotinate D-ribonucleotide. Deamino-NAD+ + H2O <=> AMP + Nicotinate D-ribonucleotide (R03004, EC 3.6.1.22). Catalysed by NAD+ diphosphatase: AzCIB_2699.
Nicotinamide => Nicotinate. Nicotinamide + H2O <=> Nicotinate + Ammonia (R01268, EC 3.5.1.19). Catalysed by nicotinamidase/pyrazinamidase: AzCIB_2751.
NAD+ => Nicotinamide D-ribonucleotide. NAD+ + H2O <=> AMP + Nicotinamide D-ribonucleotide (R00103, EC 3.6.1.22). Catalysed by NAD+ diphosphatase: AzCIB_2699.
Nicotinamide D-ribonucleotide <=> NAD+. ATP + Nicotinamide D-ribonucleotide <=> Diphosphate + NAD+ (R00137, EC 2.7.7.18). Catalysed by nicotinate-nucleotide adenylyltransferase: AzCIB_0484.
NAD+ => NADP+. ATP + NAD+ <=> ADP + NADP+ (R00104, EC 2.7.1.23). Catalysed by NAD+ kinase: AzCIB_3015.
NAD+ => Nicotinamide. NAD+ + Histone N6-acetyl-L-lysine + H2O <=> Nicotinamide + Histone-L-lysine + O-Acetyl-ADP-ribose + H+ (R10633, EC 2.3.1.286). Catalysed by NAD-dependent protein deacetylase/lipoamidase: AzCIB_4282.
NAD+ => Nicotinamide. NAD+ + Protein N6-acetyl-L-lysine + H2O <=> Nicotinamide + Protein lysine + O-Acetyl-ADP-ribose + H+ (R10634, EC 2.3.1.286). Catalysed by NAD-dependent protein deacetylase/lipoamidase: AzCIB_4282.
NAD+ <=> NADP+. NADPH + NAD+ + H+ <=> NADP+ + NADH + H+ (R13176, EC 7.1.1.1). Catalysed by proton-translocating NAD(P)+ transhydrogenase subunit alpha: AzCIB_3329, AzCIB_3330; proton-translocating NAD(P)+ transhydrogenase subunit beta: AzCIB_3328.
Nicotinamide D-ribonucleotide => Nicotinate D-ribonucleotide. Nicotinamide D-ribonucleotide + H2O <=> Nicotinate D-ribonucleotide + Ammonia (R02322, EC 3.5.1.42). Catalysed by nicotinamide-nucleotide amidase: AzCIB_4257.
Nicotinamide D-ribonucleotide => Nicotinamide-beta-riboside. Nicotinamide D-ribonucleotide + H2O <=> Nicotinamide-beta-riboside + Orthophosphate (R02323, EC 3.1.3.5). Catalysed by 5'/3'-nucleotidase: AzCIB_3587.

Modules complete in this genome:
NAD biosynthesis, aspartate => quinolinate => NAD (M00115)
